# Nitrotoluene degradation - Cyanobacterium endosymbiont of Epithemia clementina
KEGG pathway ceec00633
Organism: Cyanobacterium endosymbiont of Epithemia clementina (Prokaryotes > Bacteria > Cyanobacteriota > unclassified Cyanobacteria)
Genes are placed on KEGG's reference pathway by orthology. The organism may not use every step.
Only part of this genome's gene assignments is listed here.
Class: Metabolism > Xenobiotics biodegradation and metabolism

[Reactions]
2,4-Diamino-6-nitrotoluene <=> 2,4-Diamino-6-hydroxylaminotoluene (R08034, EC 1.12.99.6). Catalysed by uptake hydrogenase large subunit: P3F56_05720.
